626929.0 (lanl/friendlyNets): superpathway of chorismate metabolism
Organism: Bacteroides clarus
4 reactions and 4 genes.
The model file names no subsystems; reactions are grouped by the subsystem or pathway that their identifiers have in BiGG, VMH, KEGG or MetaCyc, so a group may be only a fragment of its pathway.

reaction | equation | compartment | EC | gene rule | PMID
1,4-dihydroxy-2-naphthoate octaprenyltransferase | 1-4-Dihydroxy-2-naphthoate + Farnesylfarnesylgeraniol => 2-Demethylmenaquinol 8 + CO2 + PPi | cytosol | 2.5.1.74 | WP_009123238.1 or I2F54_RS03340 [WP_118045940.1] | -
S-adenosylmethione:2-demthylmenaquinole methyltransferase (menaquinone 8) | S-Adenosyl-L-methionine + 2-Demethylmenaquinol 8 <=> S-Adenosyl-homocysteine + H+ + Menaquinol 8 | cytosol | 2.1.1.163 | ubiE [WP_009122648.1] | -
GTP 7,8-8,9-dihydrolase | H2O + GTP => Formate + H+ + 7,8-Dihydroneopterin 3'-triphosphate | cytosol | 3.5.4.16 | folE [WP_004288383.1] | -
5-demethylubiquinone-8 methyltransferase | S-Adenosyl-L-methionine + 2-Octaprenyl-3-methyl-5-hydroxy-6-methoxy-1,4-benzoquinone => S-Adenosyl-homocysteine + H+ + Ubiquinol-8 | cytosol | 2.1.1.64 | - | -